Glycerolipid metabolism - Yersinia enterocolitica (type O:5) YE53/03
KEGG pathway yee00561
Organism: Yersinia enterocolitica (type O:5) YE53/03 (Prokaryotes > Bacteria > Enterobacteria > Yersinia)
Genes are placed on KEGG's reference pathway by orthology. The organism may not use every step.
Class: Metabolism > Lipid metabolism

[Acylglycerol degradation (module M00098, partly present)]
(1) Triacylglycerol => 1,2-Diacyl-sn-glycerol. Triacylglycerol + H2O <=> 1,2-Diacyl-sn-glycerol + Fatty acid (R02250, EC 3.1.1.3). Catalysed by triacylglycerol lipase: YE5303_16111.
(2) 1,2-Diacyl-sn-glycerol => 1-Acylglycerol. 1,2-Diacyl-sn-glycerol + H2O <=> 1-Acylglycerol + Fatty acid (R02687, EC 3.1.1.3). Catalysed by triacylglycerol lipase: YE5303_16111.
(3) 1-Acylglycerol => Glycerol. Reaction R01351. No gene is listed for this step.

[Further reactions]
- sn-Glycerol 3-phosphate => 1-Acyl-sn-glycerol 3-phosphate. sn-Glycerol 3-phosphate + Acyl-CoA <=> 1-Acyl-sn-glycerol 3-phosphate + CoA (R00851, EC 2.3.1.15). Catalysed by glycerol-3-phosphate O-acyltransferase: b4041 (YE5303_00211).
- 1-Acyl-sn-glycerol 3-phosphate => Phosphatidate. Phosphatidate + CoA <=> 1-Acyl-sn-glycerol 3-phosphate + Acyl-CoA (R02241, EC 2.3.1.51). Catalysed by 1-acyl-sn-glycerol-3-phosphate acyltransferase: parF (YE5303_03061).
- Glycerol => sn-Glycerol 3-phosphate. ATP + Glycerol <=> ADP + sn-Glycerol 3-phosphate (R00847, EC 2.7.1.30). Catalysed by glycerol kinase: YE5303_24831, glpK (YE5303_42481).
- Acyl phosphate + sn-Glycerol 3-phosphate => 1-Acyl-sn-glycerol 3-phosphate. Acyl phosphate + sn-Glycerol 3-phosphate <=> 1-Acyl-sn-glycerol 3-phosphate + Orthophosphate (R12241, EC 2.3.1.275). Catalysed by acyl phosphate:glycerol-3-phosphate acyltransferase: YE5303_02821.
- 1,2-Diacyl-sn-glycerol => Phosphatidate. ATP + 1,2-Diacyl-sn-glycerol <=> ADP + Phosphatidate (R02240, EC 2.7.1.107). Catalysed by diacylglycerol kinase (ATP): b4042 (YE5303_00221).
- Glycerol <=> Glycerone. Glycerol + NAD+ <=> Glycerone + NADH + H+ (R01034, EC 1.1.1.6). Catalysed by glycerol dehydrogenase: gldA (YE5303_27901).
- Glycerone => Glycerone phosphate. Phosphoenolpyruvate + Glycerone <=> Pyruvate + Glycerone phosphate (R01012, EC 2.7.1.121). Catalysed by phosphoenolpyruvate---glycerone phosphotransferase subunit DhaK: dhaK (YE5303_27891); phosphoenolpyruvate---glycerone phosphotransferase subunit DhaL: YE5303_27881; phosphoenolpyruvate---glycerone phosphotransferase subunit DhaM: YE5303_27871.
- D-Glycerate => 2-Phospho-D-glycerate. D-Glycerate + ATP <=> 2-Phospho-D-glycerate + ADP (R08572, EC 2.7.1.165). Catalysed by glycerate 2-kinase: glxK (YE5303_29861).
- Glycerol <=> D-Glyceraldehyde. Glycerol + NADP+ <=> D-Glyceraldehyde + NADPH + H+ (R01041, EC 1.1.1.2). Catalysed by alcohol dehydrogenase (NADP+): YE5303_02401.
- Acyl-[acyl-carrier protein] => Acyl phosphate. Acyl-[acyl-carrier protein] + Orthophosphate <=> Acyl phosphate + Acyl-carrier protein (R12240, EC 2.3.1.274). Catalysed by phosphate acyltransferase: plsX (YE5303_14711).
